1950450.0 (lanl/friendlyNets): Streptomycin biosynthesis
Organism: Bacteroidales bacterium UBA2716
5 reactions and 10 genes.
The model file names no subsystems; reactions are grouped by the subsystem or pathway that their identifiers have in BiGG, VMH, KEGG or MetaCyc, so a group may be only a fragment of its pathway.

reaction | equation | compartment | EC | gene rule | PMID
rxn00879_c0: myo-Inositol:NAD+ 2-oxidoreductase | L-Inositol + NAD <-> 2-Inosose + NADH + H+ | cytosol | 1.1.1.18 | MDA3822951.1 or MDA3823796.1 or MDA3824064.1 or MDA3822290.1 or MDA3823928.1 or MDA3822206.1 | -
rxn01675_c0: dTTP:alpha-D-glucose-1-phosphate thymidylyltransferase | Glucose-1-phosphate + TTP -> PPi + dTDPglucose | cytosol | 2.7.7.24 | MDA3821762.1 | -
rxn01997_c0: dTDPglucose 4,6-hydro-lyase | dTDPglucose -> H2O + dTDP-4-oxo-6-deoxy-D-glucose | cytosol | 4.2.1.46 | MDA3821669.1 or MDA3821082.1 | -
rxn02000_c0: dTDP-4-dehydro-6-deoxy-D-glucose 3,5-epimerase | dTDP-4-oxo-6-deoxy-D-glucose <-> dTDP-4-oxo-L-rhamnose | cytosol | 5.1.3.13 | MDA3821761.1 | -
rxn02003_c0: dTDP-6-deoxy-L-mannose:NADP+ 4-oxidoreductase | NADPH + H+ + dTDP-4-oxo-L-rhamnose -> NADP + dTDP-rhamnose | cytosol | 1.1.1.133 | - | -